Caulobacter crescentus CB15 SEED model (ModelSEED/ProjectNotebooks): Xylose utilization
Organism: Caulobacter vibrioides CB15
3 reactions and 3 genes.

- NAD + Xylose ⇌ NADH + H+ + D-Xylonolactone in the cytosol. D-xylose:NAD+ 1-oxidoreductase (EC 1.1.1.175), encoded by peg.818.
- H2O + D-Xylonolactone → H+ + D-Xylonate in the cytosol. D-Xylonolactone lactonohydrolase (EC 3.1.1.68), encoded by peg.817.
- D-Xylonate → H2O + 2-Dehydro-3-deoxy-D-xylonate in the cytosol. D-Xylonate hydro-lyase (EC 4.2.1.82), encoded by peg.816.

Genes: peg.817, peg.816, peg.818